Path2Models BMID000000142282: Lipoic acid metabolism
Organism: Streptococcus thermophilus (strain ND03)
2 reactions and 1 gene.
The model assigns no subsystems; reactions are grouped by the KEGG pathway of their KEGG reaction, so a group may be only a fragment of its pathway. Arrows are two-way because the pipeline did not curate directions.

1. R07771, EC 2.7.7.63
   AMP + a [lipoyl-carrier protein] N6-lipoyl-L-lysine ⇌ lipoyl-AMP(1-) + apoprotein  (intracellular)
   Genes: STND_0967
   KEGG R07771

2. ATP:lipoate adenylyltransferase, EC 2.7.7.63
   H(+) + lipoate + ATP ⇌ diphosphate(3-) + lipoyl-AMP(1-)  (intracellular)
   Genes: STND_0967
   KEGG R07770